AGORA2 Salmonella enterica subsp enterica serovar Newport str CVM 19447: Fatty acid synthesis
Organism: Salmonella enterica subsp enterica serovar Newport str CVM 19447
131 reactions and 10 genes.

- 2-methylpropionyl-ACP,isobutyryl-ACP + proton + Malonyl-[acyl-carrier protein] -> 4-methyl-3-oxo-pentanoyl-ACP + acyl carrier protein + Carbon dioxide in the cytosol. 2-methylpropionyl-ACPmalonyl-[acyl-carrier-protein] C-acyltransferase (decarboxylating) (EC 2.3.1.41), encoded by SEEN447_RS36825 and SEEN447_RS36845. MetaNetX MNXR47568.
- 4-methyl-3-oxo-pentanoyl-ACP + proton + Nicotinamide adenine dinucleotide phosphate - reduced <-> 4-methyl-3-hydroxy-pentanoyl-ACP + Nicotinamide adenine dinucleotide phosphate in the cytosol. 4-methyl-3-oxo-pentanoyl-ACPNADP+ oxidoreductase (EC 1.1.1.100), encoded by SEEN447_RS36835. MetaNetX MNXR27684.
- 3-methylbutanoyl-ACP,isovaleryl-ACP + proton + Malonyl-[acyl-carrier protein] -> 5-methyl-3-oxo-hexanoyl-ACP + acyl carrier protein + Carbon dioxide in the cytosol. 3-methylbutanoyl-ACPmalonyl-[acyl-carrier-protein] C-acyltransferase (decarboxylating) (EC 2.3.1.41), encoded by SEEN447_RS36845 and SEEN447_RS36825. MetaNetX MNXR47561.
- 5-methyl-3-oxo-hexanoyl-ACP + proton + Nicotinamide adenine dinucleotide phosphate - reduced <-> 5-methyl-3-hydroxy-hexanoyl-ACP + Nicotinamide adenine dinucleotide phosphate in the cytosol. 5-methyl-3-oxo-hexanoyl-ACPNADP+ oxidoreductase (EC 1.1.1.100), encoded by SEEN447_RS36835. MetaNetX MNXR27659.
- 5-methyl-3-hydroxy-hexanoyl-ACP -> 5-methyl-trans-hex-2-enoyl-ACP + Water in the cytosol. 5-methyl-3-hydroxy-hexanoyl-ACP hydro-lyase (EC 4.2.1.59), no gene assigned. MetaNetX MNXR27660.
- 5-methyl-trans-hex-2-enoyl-ACP + proton + Nicotinamide adenine dinucleotide - reduced -> 5-methyl-hexanoyl-ACP + Nicotinamide adenine dinucleotide in the cytosol. 5-methyl-trans-hex-2-enoyl-ACPNAD+ oxidoreductase (A-specific) (EC 1.3.1.9), encoded by SEEN447_RS29145. MetaNetX MNXR27713.
- 5-methyl-hexanoyl-ACP + proton + Malonyl-[acyl-carrier protein] -> 7-methyl-3-oxo-octanoyl-ACP + acyl carrier protein + Carbon dioxide in the cytosol. 5-methyl-hexanoyl-ACPmalonyl-[acyl-carrier-protein] C-acyltransferase (decarboxylating) (EC 2.3.1.41), encoded by SEEN447_RS36845 and SEEN447_RS36825. MetaNetX MNXR47562.
- 7-methyl-3-oxo-octanoyl-ACP + proton + Nicotinamide adenine dinucleotide phosphate - reduced <-> 7-methyl-3-hydroxy-octanoyl-ACP + Nicotinamide adenine dinucleotide phosphate in the cytosol. 7-methyl-3-oxo-octanoyl-ACPNADP+ oxidoreductase (EC 1.1.1.100), encoded by SEEN447_RS36835. MetaNetX MNXR27663.
- 7-methyl-3-hydroxy-octanoyl-ACP -> 7-methyl-trans-oct-2-enoyl-ACP + Water in the cytosol. 7-methyl-3-hydroxy-octanoyl-ACP hydro-lyase (EC 4.2.1.59), no gene assigned. MetaNetX MNXR27664.
- 7-methyl-trans-oct-2-enoyl-ACP + proton + Nicotinamide adenine dinucleotide - reduced -> 7-methyl-octanoyl-ACP + Nicotinamide adenine dinucleotide in the cytosol. 7-methyl-trans-oct-2-enoyl-ACPNAD+ oxidoreductase (A-specific) (EC 1.3.1.9), encoded by SEEN447_RS29145. MetaNetX MNXR27714.
- 7-methyl-octanoyl-ACP + proton + Malonyl-[acyl-carrier protein] -> 9-methyl-3-oxo-decanoyl-ACP + acyl carrier protein + Carbon dioxide in the cytosol. 7-methyl-octanoyl-ACPmalonyl-[acyl-carrier-protein] C-acyltransferase (decarboxylating) (EC 2.3.1.41), encoded by SEEN447_RS36825 and SEEN447_RS36845. MetaNetX MNXR47563.
- 9-methyl-3-oxo-decanoyl-ACP + proton + Nicotinamide adenine dinucleotide phosphate - reduced <-> 9-methyl-3-hydroxy-decanoyl-ACP + Nicotinamide adenine dinucleotide phosphate in the cytosol. 9-methyl-3-oxo-decanoyl-ACPNADP+ oxidoreductase (EC 1.1.1.100), encoded by SEEN447_RS36835. MetaNetX MNXR27667.
- 9-methyl-3-hydroxy-decanoyl-ACP -> 9-methyl-trans-dec-2-enoyl-ACP + Water in the cytosol. 9-methyl-3-hydroxy-decanoyl-ACP hydro-lyase (EC 4.2.1.59), no gene assigned. MetaNetX MNXR27668.
- 9-methyl-trans-dec-2-enoyl-ACP + proton + Nicotinamide adenine dinucleotide - reduced -> 9-methyl-decanoyl-ACP + Nicotinamide adenine dinucleotide in the cytosol. 9-methyl-trans-dec-2-enoyl-ACPNAD+ oxidoreductase (A-specific) (EC 1.3.1.9), encoded by SEEN447_RS29145. MetaNetX MNXR27715.
- 9-methyl-decanoyl-ACP + proton + Malonyl-[acyl-carrier protein] -> 11-methyl-3-oxo-dodecanoyl-ACP + acyl carrier protein + Carbon dioxide in the cytosol. 9-methyl-decanoyl-ACPmalonyl-[acyl-carrier-protein] C-acyltransferase (decarboxylating) (EC 2.3.1.41), encoded by SEEN447_RS36845 and SEEN447_RS36825. MetaNetX MNXR47564.
- 11-methyl-3-oxo-dodecanoyl-ACP + proton + Nicotinamide adenine dinucleotide phosphate - reduced <-> 11-methyl-3-hydroxy-dodecanoyl-ACP + Nicotinamide adenine dinucleotide phosphate in the cytosol. 11-methyl-3-oxo-dodecanoyl-ACPNADP+ oxidoreductase (EC 1.1.1.100), encoded by SEEN447_RS36835. MetaNetX MNXR27671.
- 11-methyl-3-hydroxy-dodecanoyl-ACP -> 11-methyl-trans-dodec-2-enoyl-ACP + Water in the cytosol. 11-methyl-3-hydroxy-dodecanoyl-ACP hydro-lyase (EC 4.2.1.59), no gene assigned. MetaNetX MNXR27672.
- 11-methyl-trans-dodec-2-enoyl-ACP + proton + Nicotinamide adenine dinucleotide - reduced -> 11-methyl-dodecanoyl-ACP + Nicotinamide adenine dinucleotide in the cytosol. 11-methyl-trans-dodec-2-enoyl-ACPNAD+ oxidoreductase (A-specific) (EC 1.3.1.9), encoded by SEEN447_RS29145. MetaNetX MNXR27716.
- 11-methyl-dodecanoyl-ACP + proton + Malonyl-[acyl-carrier protein] -> 13-methyl-3-oxo-tetra-decanoyl-ACP + acyl carrier protein + Carbon dioxide in the cytosol. 11-methyl-dodecanoyl-ACPmalonyl-[acyl-carrier-protein] C-acyltransferase (decarboxylating) (EC 2.3.1.41), encoded by SEEN447_RS36845 and SEEN447_RS36825. MetaNetX MNXR47565.
- 13-methyl-3-oxo-tetra-decanoyl-ACP + proton + Nicotinamide adenine dinucleotide phosphate - reduced <-> 13-methyl-3-hydroxy-tetra-decanoyl-ACP + Nicotinamide adenine dinucleotide phosphate in the cytosol. 13-methyl-3-oxo-tetra-decanoyl-ACPNADP+ oxidoreductase (EC 1.1.1.100), encoded by SEEN447_RS36835. MetaNetX MNXR27675.
- 13-methyl-3-hydroxy-tetra-decanoyl-ACP -> 13-methyl-trans-tetra-dec-2-enoyl-ACP + Water in the cytosol. 13-methyl-3-hydroxy-tetra-decanoyl-ACP hydro-lyase (EC 4.2.1.59), no gene assigned. MetaNetX MNXR27676.
- 13-methyl-trans-tetra-dec-2-enoyl-ACP + proton + Nicotinamide adenine dinucleotide - reduced -> 13-methyl-tetra-decanoyl-ACP + Nicotinamide adenine dinucleotide in the cytosol. 13-methyl-trans-tetra-dec-2-enoyl-ACPNAD+ oxidoreductase (A-specific) (EC 1.3.1.9), encoded by SEEN447_RS29145. MetaNetX MNXR27717.
- 13-methyl-tetra-decanoyl-ACP + proton + Malonyl-[acyl-carrier protein] -> 15-methyl-3-oxo-hexa-decanoyl-ACP + acyl carrier protein + Carbon dioxide in the cytosol. 13-methyl-tetra-decanoyl-ACPmalonyl-[acyl-carrier-protein] C-acyltransferase (decarboxylating) (EC 2.3.1.41), encoded by SEEN447_RS36825 and SEEN447_RS36845. MetaNetX MNXR47566.
- 15-methyl-3-oxo-hexa-decanoyl-ACP + proton + Nicotinamide adenine dinucleotide phosphate - reduced <-> 15-methyl-3-hydroxy-hexa-decanoyl-ACP + Nicotinamide adenine dinucleotide phosphate in the cytosol. 15-methyl-3-oxo-hexa-decanoyl-ACPNADP+ oxidoreductase (EC 1.1.1.100), encoded by SEEN447_RS36835. MetaNetX MNXR27679.
- 15-methyl-3-hydroxy-hexa-decanoyl-ACP -> 15-methyl-trans-hexa-dec-2-enoyl-ACP + Water in the cytosol. 15-methyl-3-hydroxy-hexa-decanoyl-ACP hydro-lyase (EC 4.2.1.59), no gene assigned. MetaNetX MNXR27680.
- 15-methyl-trans-hexa-dec-2-enoyl-ACP + proton + Nicotinamide adenine dinucleotide - reduced -> 15-methyl-hexa-decanoyl-ACP + Nicotinamide adenine dinucleotide in the cytosol. 15-methyl-trans-hexa-dec-2-enoyl-ACPNAD+ oxidoreductase (A-specific) (EC 1.3.1.9), encoded by SEEN447_RS29145. MetaNetX MNXR27718.
- 2-methylbutanoyl-ACP,2-methylbutyryl-ACP + proton + Malonyl-[acyl-carrier protein] -> 4-methyl-3-oxo-hexanoyl-ACP + acyl carrier protein + Carbon dioxide in the cytosol. 4-methyl-3-oxo-hexanoyl-ACPmalonyl-[acyl-carrier-protein] C-acyltransferase (decarboxylating) (EC 2.3.1.41), encoded by SEEN447_RS36825 and SEEN447_RS36845. MetaNetX MNXR47554.
- 4-methyl-3-oxo-hexanoyl-ACP + proton + Nicotinamide adenine dinucleotide phosphate - reduced <-> 4-methyl-3-hydroxy-hexanoyl-ACP + Nicotinamide adenine dinucleotide phosphate in the cytosol. 4-methyl-3-oxo-hexanoyl-ACPNADP+ oxidoreductase (EC 1.1.1.100), encoded by SEEN447_RS36835. MetaNetX MNXR27634.
- 4-methyl-3-hydroxy-hexanoyl-ACP -> 4-methyl-trans-hex-2-enoyl-ACP + Water in the cytosol. 4-methyl-3-hydroxy-hexanoyl-ACP hydro-lyase (EC 4.2.1.59), no gene assigned. MetaNetX MNXR27635.
- 4-methyl-trans-hex-2-enoyl-ACP + proton + Nicotinamide adenine dinucleotide - reduced -> 4-methyl-hexanoyl-ACP + Nicotinamide adenine dinucleotide in the cytosol. 4-methyl-trans-hex-2-enoyl-ACPNAD+ oxidoreductase (A-specific) (EC 1.3.1.9), encoded by SEEN447_RS29145. MetaNetX MNXR27707.
- 4-methyl-hexanoyl-ACP + proton + Malonyl-[acyl-carrier protein] -> 6-methyl-3-oxo-octanoyl-ACP + acyl carrier protein + Carbon dioxide in the cytosol. 4-methyl-hexanoyl-ACPmalonyl-[acyl-carrier-protein] C-acyltransferase (decarboxylating) (EC 2.3.1.41), encoded by SEEN447_RS36845 and SEEN447_RS36825. MetaNetX MNXR47555.
- 6-methyl-3-oxo-octanoyl-ACP + proton + Nicotinamide adenine dinucleotide phosphate - reduced <-> 6-methyl-3-hydroxy-octanoyl-ACP + Nicotinamide adenine dinucleotide phosphate in the cytosol. 6-methyl-3-oxo-octanoyl-ACPNADP+ oxidoreductase (EC 1.1.1.100), encoded by SEEN447_RS36835. MetaNetX MNXR27638.
- 6-methyl-3-hydroxy-octanoyl-ACP -> 6-methyl-trans-oct-2-enoyl-ACP + Water in the cytosol. 6-methyl-3-hydroxy-octanoyl-ACP hydro-lyase (EC 4.2.1.59), no gene assigned. MetaNetX MNXR27639.
- 6-methyl-trans-oct-2-enoyl-ACP + proton + Nicotinamide adenine dinucleotide - reduced -> 6-methyl-octanoyl-ACP + Nicotinamide adenine dinucleotide in the cytosol. 6-methyl-trans-oct-2-enoyl-ACPNAD+ oxidoreductase (A-specific) (EC 1.3.1.9), encoded by SEEN447_RS29145. MetaNetX MNXR27708.
- 6-methyl-octanoyl-ACP + proton + Malonyl-[acyl-carrier protein] -> 8-methyl-3-oxo-decanoyl-ACP + acyl carrier protein + Carbon dioxide in the cytosol. 6-methyl-octanoyl-ACPmalonyl-[acyl-carrier-protein] C-acyltransferase (decarboxylating) (EC 2.3.1.41), encoded by SEEN447_RS36845 and SEEN447_RS36825. MetaNetX MNXR47556.
- 8-methyl-3-oxo-decanoyl-ACP + proton + Nicotinamide adenine dinucleotide phosphate - reduced <-> 8-methyl-3-hydroxy-decanoyl-ACP + Nicotinamide adenine dinucleotide phosphate in the cytosol. 8-methyl-3-oxo-decanoyl-ACPNADP+ oxidoreductase (EC 1.1.1.100), encoded by SEEN447_RS36835. MetaNetX MNXR27642.
- 8-methyl-3-hydroxy-decanoyl-ACP -> 8-methyl-trans-dec-2-enoyl-ACP + Water in the cytosol. 8-methyl-3-hydroxy-decanoyl-ACP hydro-lyase (EC 4.2.1.59), no gene assigned. MetaNetX MNXR27643.
- 8-methyl-trans-dec-2-enoyl-ACP + proton + Nicotinamide adenine dinucleotide - reduced -> 8-methyl-decanoyl-ACP + Nicotinamide adenine dinucleotide in the cytosol. 8-methyl-trans-dec-2-enoyl-ACPNAD+ oxidoreductase (A-specific) (EC 1.3.1.9), encoded by SEEN447_RS29145. MetaNetX MNXR27709.
- 8-methyl-decanoyl-ACP + proton + Malonyl-[acyl-carrier protein] -> 10-methyl-3-oxo-dodecanoyl-ACP + acyl carrier protein + Carbon dioxide in the cytosol. 8-methyl-decanoyl-ACPmalonyl-[acyl-carrier-protein] C-acyltransferase (decarboxylating) (EC 2.3.1.41), encoded by SEEN447_RS36825 and SEEN447_RS36845. MetaNetX MNXR47557.
- 10-methyl-3-oxo-dodecanoyl-ACP + proton + Nicotinamide adenine dinucleotide phosphate - reduced <-> 10-methyl-3-hydroxy-dodecanoyl-ACP + Nicotinamide adenine dinucleotide phosphate in the cytosol. 10-methyl-3-oxo-dodecanoyl-ACPNADP+ oxidoreductase (EC 1.1.1.100), encoded by SEEN447_RS36835. MetaNetX MNXR27646.
- 10-methyl-3-hydroxy-dodecanoyl-ACP -> 10-methyl-trans-dodec-2-enoyl-ACP + Water in the cytosol. 10-methyl-3-hydroxy-dodecanoyl-ACP hydro-lyase (EC 4.2.1.59), no gene assigned. MetaNetX MNXR27647.
- 10-methyl-trans-dodec-2-enoyl-ACP + proton + Nicotinamide adenine dinucleotide - reduced -> 10-methyl-dodecanoyl-ACP + Nicotinamide adenine dinucleotide in the cytosol. 10-methyl-trans-dodec-2-enoyl-ACPNAD+ oxidoreductase (A-specific) (EC 1.3.1.9), encoded by SEEN447_RS29145. MetaNetX MNXR27710.
- 10-methyl-dodecanoyl-ACP + proton + Malonyl-[acyl-carrier protein] -> 12-methyl-3-oxo-tetra-decanoyl-ACP + acyl carrier protein + Carbon dioxide in the cytosol. 10-methyl-dodecanoyl-ACPmalonyl-[acyl-carrier-protein] C-acyltransferase (decarboxylating) (EC 2.3.1.41), encoded by SEEN447_RS36825 and SEEN447_RS36845. MetaNetX MNXR47558.
- 12-methyl-3-oxo-tetra-decanoyl-ACP + proton + Nicotinamide adenine dinucleotide phosphate - reduced <-> 12-methyl-3-hydroxy-tetra-decanoyl-ACP + Nicotinamide adenine dinucleotide phosphate in the cytosol. 12-methyl-3-oxo-tetra-decanoyl-ACPNADP+ oxidoreductase (EC 1.1.1.100), encoded by SEEN447_RS36835. MetaNetX MNXR27650.
- 12-methyl-3-hydroxy-tetra-decanoyl-ACP -> 12-methyl-trans-tetra-dec-2-enoyl-ACP + Water in the cytosol. 12-methyl-3-hydroxy-tetra-decanoyl-ACP hydro-lyase (EC 4.2.1.59), no gene assigned. MetaNetX MNXR27651.
- 12-methyl-trans-tetra-dec-2-enoyl-ACP + proton + Nicotinamide adenine dinucleotide - reduced -> 12-methyl-tetra-decanoyl-ACP + Nicotinamide adenine dinucleotide in the cytosol. 12-methyl-trans-tetra-dec-2-enoyl-ACPNAD+ oxidoreductase (A-specific) (EC 1.3.1.9), encoded by SEEN447_RS29145. MetaNetX MNXR27711.
- 12-methyl-tetra-decanoyl-ACP + proton + Malonyl-[acyl-carrier protein] -> 14-methyl-3-oxo-hexa-decanoyl-ACP + acyl carrier protein + Carbon dioxide in the cytosol. 12-methyl-tetra-decanoyl-ACPmalonyl-[acyl-carrier-protein] C-acyltransferase (decarboxylating) (EC 2.3.1.41), encoded by SEEN447_RS36845 and SEEN447_RS36825. MetaNetX MNXR47559.
- 14-methyl-3-oxo-hexa-decanoyl-ACP + proton + Nicotinamide adenine dinucleotide phosphate - reduced <-> 14-methyl-3-hydroxy-hexa-decanoyl-ACP + Nicotinamide adenine dinucleotide phosphate in the cytosol. 14-methyl-3-oxo-hexa-decanoyl-ACPNADP+ oxidoreductase (EC 1.1.1.100), encoded by SEEN447_RS36835. MetaNetX MNXR27654.
- 14-methyl-3-hydroxy-hexa-decanoyl-ACP -> 14-methyl-trans-hexa-dec-2-enoyl-ACP + Water in the cytosol. 14-methyl-3-hydroxy-hexa-decanoyl-ACP hydro-lyase (EC 4.2.1.59), no gene assigned. MetaNetX MNXR27655.
- 14-methyl-trans-hexa-dec-2-enoyl-ACP + proton + Nicotinamide adenine dinucleotide - reduced -> 14-methyl-hexa-decanoyl-ACP + Nicotinamide adenine dinucleotide in the cytosol. 14-methyl-trans-hexa-dec-2-enoyl-ACPNAD+ oxidoreductase (A-specific) (EC 1.3.1.9), encoded by SEEN447_RS29145. MetaNetX MNXR27712.
- 10-methyl-trans-undec-2-enoyl-ACP + proton + Nicotinamide adenine dinucleotide - reduced -> 10-methyl-undecanoyl-ACP + Nicotinamide adenine dinucleotide in the cytosol. 10-methyl-trans-undec-2-enoyl-ACPNAD+ oxidoreductase (A-specific) (EC 1.3.1.9), encoded by SEEN447_RS29145. MetaNetX MNXR27722.
- 10-methyl-undecanoyl-ACP + proton + Malonyl-[acyl-carrier protein] -> 12-methyl-3-oxo-tridecanoyl-ACP + acyl carrier protein + Carbon dioxide in the cytosol. 10-methyl-undecanoyl-ACPmalonyl-[acyl-carrier-protein] C-acyltransferase (decarboxylating) (EC 2.3.1.41), encoded by SEEN447_RS36825 and SEEN447_RS36845. MetaNetX MNXR47572.
- 12-methyl-3-oxo-tridecanoyl-ACP + proton + Nicotinamide adenine dinucleotide phosphate - reduced <-> 12-methyl-3-hydroxy-tridecanoyl-ACP + Nicotinamide adenine dinucleotide phosphate in the cytosol. 12-methyl-3-oxo-tridecanoyl-ACPNADP+ oxidoreductase (EC 1.1.1.100), encoded by SEEN447_RS36835. MetaNetX MNXR27700.
- 12-methyl-trans-tridec-2-enoyl-ACP + proton + Nicotinamide adenine dinucleotide - reduced -> 12-methyl-tridecanoyl-ACP + Nicotinamide adenine dinucleotide in the cytosol. 12-methyl-trans-tridec-2-enoyl-ACPNAD+ oxidoreductase (A-specific) (EC 1.3.1.9), encoded by SEEN447_RS29145. MetaNetX MNXR27723.
- 12-methyl-tridecanoyl-ACP + proton + Malonyl-[acyl-carrier protein] -> 14-methyl-3-oxo-pentadecanoyl-ACP + acyl carrier protein + Carbon dioxide in the cytosol. 12-methyl-tridecanoyl-ACPmalonyl-[acyl-carrier-protein] C-acyltransferase (decarboxylating) (EC 2.3.1.41), encoded by SEEN447_RS36825 and SEEN447_RS36845. MetaNetX MNXR47573.
- 14-methyl-3-oxo-pentadecanoyl-ACP + proton + Nicotinamide adenine dinucleotide phosphate - reduced <-> 14-methyl-3-hydroxy-pentadecanoyl-ACP + Nicotinamide adenine dinucleotide phosphate in the cytosol. 14-methyl-3-oxo-pentadecanoyl-ACPNADP+ oxidoreductase (EC 1.1.1.100), encoded by SEEN447_RS36835. MetaNetX MNXR27704.
- 14-methyl-trans-pentadec-2-enoyl-ACP + proton + Nicotinamide adenine dinucleotide - reduced -> 14-methyl-pentadecanoyl-ACP + Nicotinamide adenine dinucleotide in the cytosol. 14-methyl-trans-pentadec-2-enoyl-ACPNAD+ oxidoreductase (A-specific) (EC 1.3.1.9), encoded by SEEN447_RS29145. MetaNetX MNXR27724.
- 4-methyl-trans-pent-2-enoyl-ACP + proton + Nicotinamide adenine dinucleotide - reduced -> 4-methyl-pentanoyl-ACP + Nicotinamide adenine dinucleotide in the cytosol. 4-methyl-trans-pent-2-enoyl-ACPNAD+ oxidoreductase (A-specific) (EC 1.3.1.9), encoded by SEEN447_RS29145. MetaNetX MNXR27719.
- 4-methyl-pentanoyl-ACP + proton + Malonyl-[acyl-carrier protein] -> 6-methyl-3-oxo-heptanoyl-ACP + acyl carrier protein + Carbon dioxide in the cytosol. 4-methyl-pentanoyl-ACPmalonyl-[acyl-carrier-protein] C-acyltransferase (decarboxylating) (EC 2.3.1.41), encoded by SEEN447_RS36825 and SEEN447_RS36845. MetaNetX MNXR47569.
- 6-methyl-3-oxo-heptanoyl-ACP + proton + Nicotinamide adenine dinucleotide phosphate - reduced <-> 6-methyl-3-hydroxy-heptanoyl-ACP + Nicotinamide adenine dinucleotide phosphate in the cytosol. 6-methyl-3-oxo-heptanoyl-ACPNADP+ oxidoreductase (EC 1.1.1.100), encoded by SEEN447_RS36835. MetaNetX MNXR27688.
- 6-methyl-trans-hept-2-enoyl-ACP + proton + Nicotinamide adenine dinucleotide - reduced -> 6-methyl-heptanoyl-ACP + Nicotinamide adenine dinucleotide in the cytosol. 6-methyl-trans-hept-2-enoyl-ACPNAD+ oxidoreductase (A-specific) (EC 1.3.1.9), encoded by SEEN447_RS29145. MetaNetX MNXR27720.
- 6-methyl-heptanoyl-ACP + proton + Malonyl-[acyl-carrier protein] -> 8-methyl-3-oxo-nonanoyl-ACP + acyl carrier protein + Carbon dioxide in the cytosol. 6-methyl-heptanoyl-ACPmalonyl-[acyl-carrier-protein] C-acyltransferase (decarboxylating) (EC 2.3.1.41), encoded by SEEN447_RS36845 and SEEN447_RS36825. MetaNetX MNXR47570.
- 8-methyl-3-oxo-nonanoyl-ACP + proton + Nicotinamide adenine dinucleotide phosphate - reduced <-> 8-methyl-3-hydroxy-nonanoyl-ACP + Nicotinamide adenine dinucleotide phosphate in the cytosol. 8-methyl-3-oxo-nonanoyl-ACPNADP+ oxidoreductase (EC 1.1.1.100), encoded by SEEN447_RS36835. MetaNetX MNXR27692.
- 8-methyl-trans-non-2-enoyl-ACP + proton + Nicotinamide adenine dinucleotide - reduced -> 8-methyl-nonanoyl-ACP + Nicotinamide adenine dinucleotide in the cytosol. 8-methyl-trans-non-2-enoyl-ACPNAD+ oxidoreductase (A-specific) (EC 1.3.1.9), encoded by SEEN447_RS29145. MetaNetX MNXR27721.
- 8-methyl-nonanoyl-ACP + proton + Malonyl-[acyl-carrier protein] -> 10-methyl-3-oxo-undecanoyl-ACP + acyl carrier protein + Carbon dioxide in the cytosol. 8-methyl-nonanoyl-ACPmalonyl-[acyl-carrier-protein] C-acyltransferase (decarboxylating) (EC 2.3.1.41), encoded by SEEN447_RS36845 and SEEN447_RS36825. MetaNetX MNXR47571.
- 10-methyl-3-oxo-undecanoyl-ACP + proton + Nicotinamide adenine dinucleotide phosphate - reduced <-> 10-methyl-3-hydroxy-undecanoyl-ACP + Nicotinamide adenine dinucleotide phosphate in the cytosol. 10-methyl-3-oxo-undecanoyl-ACPNADP+ oxidoreductase (EC 1.1.1.100), encoded by SEEN447_RS36835. MetaNetX MNXR27696.
- 2-Methylprop-2-enoyl-CoA + Water -> (S)-3-Hydroxyisobutyryl-CoA in the cytosol. 3-hydroxyacyl-CoA dehydratase (3-hydroxyisobutyryl-CoA) (EC 4.2.1.17), encoded by SEEN447_RS26670. MetaNetX MNXR32870.
- 2-methylcrotonoyl-CoA(4-) + Water <-> (2S,3S)-3-hydroxy-2-methylbutanoyl-CoA(4-) in the cytosol. 2-Methylprop-2-enoyl-CoA (2-Methylbut-2-enoyl-CoA) (EC 4.2.1.17), encoded by SEEN447_RS26670. MetaNetX MNXR1873.
- (2S,3S)-3-hydroxy-2-methylbutanoyl-CoA(4-) + Nicotinamide adenine dinucleotide <-> 2-methylacetoacetyl-CoA(4-) + proton + Nicotinamide adenine dinucleotide - reduced in the cytosol. 3-hydroxyacyl-CoA dehydrogenase (2-Methylacetoacetyl-CoA) (EC 1.1.1.35), encoded by (unknown gene and SEEN447_RS26670) or SEEN447_RS26670. MetaNetX MNXR2909.
- ATP + Coenzyme A + tetradecanoate (n-C14:0) -> AMP + Diphosphate + Tetradecanoyl-CoA (n-C14:0CoA) in the cytosol. Fatty-Acid- Coenzyme A Ligase (Tetradecanoate) (EC 6.2.1.3), encoded by SEEN447_RS33605 or WP_001532413.1.
- ATP + Coenzyme A + Hexadecanoate (n-C16:0) -> AMP + Palmitoyl-CoA (n-C16:0CoA) + Diphosphate in the cytosol. C160 Fatty Acid Activation (EC 6.2.1.3), encoded by SEEN447_RS33605 or WP_001532413.1.
- ATP + Coenzyme A + Hexadecenoate (n-C16:1) <-> AMP + Hexadecenoyl-CoA (n-C16:1CoA) + Diphosphate in the cytosol. Fatty-Acid- Coenzyme A Ligase (Hexadecenoate), encoded by SEEN447_RS33605 or WP_001532413.1. MetaNetX MNXR99156.
- ATP + Coenzyme A + octadecanoate (n-C18:0) -> AMP + Diphosphate + Stearoyl-CoA (n-C18:0CoA) in the cytosol. C180 Fatty Acid Activation (EC 6.2.1.3), encoded by SEEN447_RS33605 or WP_001532413.1.
- ATP + Coenzyme A + octadecenoate (n-C18:1) -> AMP + Octadecenoyl-CoA (n-C18:1CoA) + Diphosphate in the cytosol. C181 Fatty Acid Activation (EC 6.2.1.3), encoded by WP_001532413.1 or SEEN447_RS33605.
- ATP + Coenzyme A + Fatty acid (Anteiso-C15:0) <-> fa4coa,Anteiso-C15:0 CoA Anteisopentadecanoyl-CoA + AMP + Diphosphate in the cytosol. fatty-acid--CoA ligase (ANTEISO15) (EC 6.2.1.3), encoded by SEEN447_RS33605 or WP_001532413.1. MetaNetX MNXR27602.
- ATP + Coenzyme A + Fatty acid (Anteiso-C17:0) <-> fa12coa,Anteiso-C17:0 CoA Anteisoheptadecanoyl-CoA + AMP + Diphosphate in the cytosol. fatty-acid--CoA ligase (ANTEISO17) (EC 6.2.1.3), encoded by SEEN447_RS33605 or WP_001532413.1. MetaNetX MNXR27605.
- ATP + Coenzyme A + Fatty acid (Iso-C14:0) <-> AMP + fa1coa,Iso-C14:0 CoA Isotetradecanoyl-CoA + Diphosphate in the cytosol. fatty-acid--CoA ligase (ISO14) (EC 6.2.1.3), encoded by WP_001532413.1 or SEEN447_RS33605. MetaNetX MNXR27601.
- ATP + Coenzyme A + Fatty acid (Iso-C15:0) <-> AMP + fa3coa,Iso-C15:0 CoA Isopentadecanoyl-CoA + Diphosphate in the cytosol. fatty-acid--CoA ligase (ISO15) (EC 6.2.1.3), encoded by WP_001532413.1 or SEEN447_RS33605. MetaNetX MNXR27603.
- ATP + Coenzyme A + Fatty acid (iso-C16:0) <-> AMP + fa6coa,Iso-C16:0 CoA Isohexadecanoyl-CoA + Diphosphate in the cytosol. fatty-acid--CoA ligase (ISO16) (EC 6.2.1.3), encoded by WP_001532413.1 or SEEN447_RS33605. MetaNetX MNXR27604.
- ATP + Coenzyme A + Fatty acid (Iso-C17:0) <-> AMP + fa11coa, Iso-C17:0 CoA Isoheptadecanoyl-CoA + Diphosphate in the cytosol. fatty-acid--CoA ligase (ISO17) (EC 6.2.1.3), encoded by SEEN447_RS33605 or WP_001532413.1. MetaNetX MNXR27606.
- Acetoacetyl-CoA + proton + Nicotinamide adenine dinucleotide - reduced <-> (S)-3-hydroxybutanoyl-CoA(4-) + Nicotinamide adenine dinucleotide in the cytosol. 3-hydroxyacyl-CoA dehydrogenase (acetoacetyl-CoA) (EC 1.1.1.35), encoded by (unknown gene and SEEN447_RS26670) or SEEN447_RS26670. MetaNetX MNXR2899.
- (S)-3-hydroxybutanoyl-CoA(4-) <-> crotonoyl-CoA(4-) + Water in the cytosol. 3-hydroxyacyl-CoA dehydratase (3-hydroxybutanoyl-CoA) (EC 4.2.1.17), encoded by SEEN447_RS26670. MetaNetX MNXR1863.
- 3-Oxohexanoyl-CoA + proton + Nicotinamide adenine dinucleotide - reduced <-> (S)-3-Hydroxyhexanoyl-CoA + Nicotinamide adenine dinucleotide in the cytosol. 3-hydroxyacyl-CoA dehydrogenase (3-oxohexanoyl-CoA) (EC 1.1.1.35), encoded by (SEEN447_RS26670 and unknown gene) or SEEN447_RS26670. MetaNetX MNXR2901.
- 3-Oxooctanoyl-CoA + proton + Nicotinamide adenine dinucleotide - reduced <-> (S)-3-Hydroxyoctanoyl-CoA + Nicotinamide adenine dinucleotide in the cytosol. 3-hydroxyacyl-CoA dehydrogenase (3-oxooctanoyl-CoA) (EC 1.1.1.35), encoded by (SEEN447_RS26670 and unknown gene) or SEEN447_RS26670. MetaNetX MNXR2902.
- (S)-3-Hydroxyoctanoyl-CoA <-> Water + trans-Oct-2-enoyl-CoA in the cytosol. 3-hydroxyacyl-CoA dehydratase (3-hydroxyoctanoyl-CoA) (EC 4.2.1.17), encoded by SEEN447_RS26670. MetaNetX MNXR1867.
- 3-Oxodecanoyl-CoA + proton + Nicotinamide adenine dinucleotide - reduced <-> (S)-3-Hydroxydecanoyl-CoA + Nicotinamide adenine dinucleotide in the cytosol. 3-hydroxyacyl-CoA dehydrogenase (3-oxodecanoyl-CoA) (EC 1.1.1.35), encoded by (SEEN447_RS26670 and unknown gene) or SEEN447_RS26670. MetaNetX MNXR2903.
- (S)-3-Hydroxydecanoyl-CoA <-> trans-Dec-2-enoyl-CoA + Water in the cytosol. 3-hydroxyacyl-CoA dehydratase (3-hydroxydecanoyl-CoA) (EC 4.2.1.17), encoded by SEEN447_RS26670. MetaNetX MNXR1868.
- 3-Oxododecanoyl-CoA + proton + Nicotinamide adenine dinucleotide - reduced <-> (S)-3-Hydroxydodecanoyl-CoA + Nicotinamide adenine dinucleotide in the cytosol. 3-hydroxyacyl-CoA dehydrogenase (3-oxododecanoyl-CoA) (EC 1.1.1.35), encoded by (SEEN447_RS26670 and unknown gene) or SEEN447_RS26670. MetaNetX MNXR2904.
- (S)-3-Hydroxydodecanoyl-CoA <-> trans-Dodec-2-enoyl-CoA + Water in the cytosol. 3-hydroxyacyl-CoA dehydratase (3-hydroxydodecanoyl-CoA) (EC 4.2.1.17), encoded by SEEN447_RS26670. MetaNetX MNXR1869.
- 3-Oxotetradecanoyl-CoA + proton + Nicotinamide adenine dinucleotide - reduced <-> (S)-3-Hydroxytetradecanoyl-CoA + Nicotinamide adenine dinucleotide in the cytosol. 3-hydroxyacyl-CoA dehydrogenase (3-oxotetradecanoyl-CoA) (EC 1.1.1.35), encoded by (unknown gene and SEEN447_RS26670) or SEEN447_RS26670. MetaNetX MNXR2905.
- (S)-3-Hydroxytetradecanoyl-CoA <-> Water + trans-Tetradec-2-enoyl-CoA in the cytosol. 3-hydroxyacyl-CoA dehydratase (3-hydroxytetradecanoyl-CoA) (EC 4.2.1.17), encoded by SEEN447_RS26670. MetaNetX MNXR1870.
- 3-oxopalmitoyl-CoA(4-) + proton + Nicotinamide adenine dinucleotide - reduced <-> (S)-3-Hydroxyhexadecanoyl-CoA + Nicotinamide adenine dinucleotide in the cytosol. 3-hydroxyacyl-CoA dehydrogenase (3-oxohexadecanoyl-CoA) (EC 1.1.1.35), encoded by (SEEN447_RS26670 and unknown gene) or SEEN447_RS26670. MetaNetX MNXR2906.
- (S)-3-Hydroxyhexadecanoyl-CoA <-> Water + trans-Hexadec-2-enoyl-CoA in the cytosol. 3-hydroxyacyl-CoA dehydratase (3-hydroxyhexadecanoyl-CoA) (EC 4.2.1.17), encoded by SEEN447_RS26670. MetaNetX MNXR1871.
- (3S)-3-Hydroxyadipyl-CoA + Nicotinamide adenine dinucleotide -> proton + Nicotinamide adenine dinucleotide - reduced + 3-Oxoadipyl-CoA in the cytosol. 3-hydroxyadipyl-CoA dehydrogenase (NADH) (EC 1.1.1.35), encoded by (SEEN447_RS26670 and unknown gene) or SEEN447_RS26670. MetaNetX MNXR60328.
- Acetyl-ACP + proton + Malonyl-[acyl-carrier protein] -> acyl carrier protein + Acetoacetyl-ACP + Carbon dioxide in the cytosol. beta-ketoacyl-ACP synthase (EC 2.3.1.41), encoded by (SEEN447_RS36845 and SEEN447_RS36825) or SEEN447_RS26720. MetaNetX MNXR83172.
- Acetoacetyl-ACP + proton + Nicotinamide adenine dinucleotide phosphate - reduced <-> (3R)-3-Hydroxyacyl-[acyl-carrier protein] + Nicotinamide adenine dinucleotide phosphate in the cytosol. 3-oxoacyl-[acyl-carrier-protein] reductase (n-C4:0) (EC 1.1.1.100), encoded by SEEN447_RS36835. MetaNetX MNXR74285.
- (3R)-3-Hydroxyacyl-[acyl-carrier protein] -> But-2-enoyl-[acyl-carrier protein] + Water in the cytosol. 3-hydroxyacyl-[acyl-carrier-protein] dehydratase (n-C4:0) (EC 4.2.1.59), no gene assigned. MetaNetX MNXR71008.
- But-2-enoyl-[acyl-carrier protein] + proton + Nicotinamide adenine dinucleotide - reduced -> Butyryl-ACP (n-C4:0ACP) + Nicotinamide adenine dinucleotide in the cytosol. enoyl-[acyl-carrier-protein] reductase (NADH) (n-C4:0) (EC 1.3.1.9), encoded by SEEN447_RS29145.
- Butyryl-ACP (n-C4:0ACP) + proton + Malonyl-[acyl-carrier protein] -> 3-Oxohexanoyl-[acyl-carrier protein] + acyl carrier protein + Carbon dioxide in the cytosol. 3-oxoacyl-[acyl-carrier-protein] synthase (n-C6:0) (EC 2.3.1.41), encoded by (SEEN447_RS36825 and SEEN447_RS36845) or SEEN447_RS26720. MetaNetX MNXR81385.
- 3-Oxohexanoyl-[acyl-carrier protein] + proton + Nicotinamide adenine dinucleotide phosphate - reduced <-> (R)-3-Hydroxyhexanoyl-[acyl-carrier protein] + Nicotinamide adenine dinucleotide phosphate in the cytosol. 3-oxoacyl-[acyl-carrier-protein] reductase (n-C6:0) (EC 1.1.1.100), encoded by SEEN447_RS36835. MetaNetX MNXR68190.
- (R)-3-Hydroxyhexanoyl-[acyl-carrier protein] -> Water + trans-Hex-2-enoyl-[acyl-carrier protein] in the cytosol. 3-hydroxyacyl-[acyl-carrier-protein] dehydratase (n-C6:0) (EC 4.2.1.59), no gene assigned. MetaNetX MNXR68177.
- proton + Nicotinamide adenine dinucleotide - reduced + trans-Hex-2-enoyl-[acyl-carrier protein] -> Hexanoyl-ACP (n-C6:0ACP) + Nicotinamide adenine dinucleotide in the cytosol. enoyl-[acyl-carrier-protein] reductase (NADH) (n-C6:0) (EC 1.3.1.9), encoded by SEEN447_RS29145. MetaNetX MNXR68780.
- proton + Hexanoyl-ACP (n-C6:0ACP) + Malonyl-[acyl-carrier protein] -> 3-Oxooctanoyl-[acyl-carrier protein] + acyl carrier protein + Carbon dioxide in the cytosol. 3-oxoacyl-[acyl-carrier-protein] synthase (n-C8:0) (EC 2.3.1.41), encoded by (SEEN447_RS36845 and SEEN447_RS36825) or SEEN447_RS26720. MetaNetX MNXR81386.
- 3-Oxooctanoyl-[acyl-carrier protein] + proton + Nicotinamide adenine dinucleotide phosphate - reduced <-> (R)-3-Hydroxyoctanoyl-[acyl-carrier protein] + Nicotinamide adenine dinucleotide phosphate in the cytosol. 3-oxoacyl-[acyl-carrier-protein] reductase (n-C8:0) (EC 1.1.1.100), encoded by SEEN447_RS36835. MetaNetX MNXR68191.
- (R)-3-Hydroxyoctanoyl-[acyl-carrier protein] -> Water + trans-Oct-2-enoyl-[acyl-carrier protein] in the cytosol. 3-hydroxyacyl-[acyl-carrier-protein] dehydratase (n-C8:0) (EC 4.2.1.59), no gene assigned. MetaNetX MNXR68178.
- proton + Nicotinamide adenine dinucleotide - reduced + trans-Oct-2-enoyl-[acyl-carrier protein] -> Nicotinamide adenine dinucleotide + Octanoyl-ACP (n-C8:0ACP) in the cytosol. enoyl-[acyl-carrier-protein] reductase (NADH) (n-C8:0) (EC 1.3.1.9), encoded by SEEN447_RS29145. MetaNetX MNXR68782.
- proton + Malonyl-[acyl-carrier protein] + Octanoyl-ACP (n-C8:0ACP) -> 3-Oxodecanoyl-[acyl-carrier protein] + acyl carrier protein + Carbon dioxide in the cytosol. 3-oxoacyl-[acyl-carrier-protein] synthase (n-C10:0) (EC 2.3.1.41), encoded by (SEEN447_RS36825 and SEEN447_RS36845) or SEEN447_RS26720. MetaNetX MNXR81380.
- 3-Oxodecanoyl-[acyl-carrier protein] + proton + Nicotinamide adenine dinucleotide phosphate - reduced <-> (R)-3-Hydroxydecanoyl-[acyl-carrier protein] + Nicotinamide adenine dinucleotide phosphate in the cytosol. 3-oxoacyl-[acyl-carrier-protein] reductase (n-C10:0) (EC 1.1.1.100), encoded by SEEN447_RS36835. MetaNetX MNXR68183.
- (R)-3-Hydroxydecanoyl-[acyl-carrier protein] -> Water + trans-Dec-2-enoyl-[acyl-carrier protein] in the cytosol. 3-hydroxyacyl-[acyl-carrier-protein] dehydratase (n-C10:0) (EC 4.2.1.59), no gene assigned. MetaNetX MNXR68167.
- proton + Nicotinamide adenine dinucleotide - reduced + trans-Dec-2-enoyl-[acyl-carrier protein] -> Decanoyl-ACP (n-C10:0ACP) + Nicotinamide adenine dinucleotide in the cytosol. enoyl-[acyl-carrier-protein] reductase (NADH) (n-C10:0) (EC 1.3.1.9), encoded by SEEN447_RS29145. MetaNetX MNXR68768.
- Decanoyl-ACP (n-C10:0ACP) + proton + Malonyl-[acyl-carrier protein] -> 3-Oxododecanoyl-[acyl-carrier protein] + acyl carrier protein + Carbon dioxide in the cytosol. 3-oxoacyl-[acyl-carrier-protein] synthase (n-C12:0) (EC 2.3.1.41), encoded by (SEEN447_RS36845 and SEEN447_RS36825) or SEEN447_RS26720. MetaNetX MNXR81381.
- 3-Oxododecanoyl-[acyl-carrier protein] + proton + Nicotinamide adenine dinucleotide phosphate - reduced <-> (R)-3-Hydroxydodecanoyl-[acyl-carrier protein] + Nicotinamide adenine dinucleotide phosphate in the cytosol. 3-oxoacyl-[acyl-carrier-protein] reductase (n-C12:0) (EC 1.1.1.100), encoded by SEEN447_RS36835. MetaNetX MNXR68184.
- (R)-3-Hydroxydodecanoyl-[acyl-carrier protein] -> Water + trans-Dodec-2-enoyl-[acyl-carrier protein] in the cytosol. 3-hydroxyacyl-[acyl-carrier-protein] dehydratase (n-C12:0) (EC 4.2.1.59), no gene assigned. MetaNetX MNXR68168.
- proton + Nicotinamide adenine dinucleotide - reduced + trans-Dodec-2-enoyl-[acyl-carrier protein] -> Dodecanoyl-ACP (n-C12:0ACP) + Nicotinamide adenine dinucleotide in the cytosol. enoyl-[acyl-carrier-protein] reductase (NADH) (n-C12:0) (EC 1.3.1.9), encoded by SEEN447_RS29145. MetaNetX MNXR68770.
- Dodecanoyl-ACP (n-C12:0ACP) + proton + Malonyl-[acyl-carrier protein] -> 3-Oxotetradecanoyl-[acyl-carrier protein] + acyl carrier protein + Carbon dioxide in the cytosol. 3-oxoacyl-[acyl-carrier-protein] synthase (n-C14:0) (EC 2.3.1.41), encoded by (SEEN447_RS36825 and SEEN447_RS36845) or SEEN447_RS26720. MetaNetX MNXR81382.
- 3-Oxotetradecanoyl-[acyl-carrier protein] + proton + Nicotinamide adenine dinucleotide phosphate - reduced <-> (R)-3-Hydroxytetradecanoyl-[acyl-carrier protein] + Nicotinamide adenine dinucleotide phosphate in the cytosol. 3-oxoacyl-[acyl-carrier-protein] reductase (n-C14:0) (EC 1.1.1.100), encoded by SEEN447_RS36835. MetaNetX MNXR68185.
- (R)-3-Hydroxytetradecanoyl-[acyl-carrier protein] -> Water + trans-Tetradec-2-enoyl-[acyl-carrier protein] in the cytosol. 3-hydroxyacyl-[acyl-carrier-protein] dehydratase (n-C14:0) (EC 4.2.1.59), no gene assigned. MetaNetX MNXR68170.
- proton + Nicotinamide adenine dinucleotide - reduced + trans-Tetradec-2-enoyl-[acyl-carrier protein] -> Myristoyl-ACP (n-C14:0ACP) + Nicotinamide adenine dinucleotide in the cytosol. enoyl-[acyl-carrier-protein] reductase (NADH) (n-C14:0) (EC 1.3.1.9), encoded by SEEN447_RS29145. MetaNetX MNXR68773.
- proton + Malonyl-[acyl-carrier protein] + Myristoyl-ACP (n-C14:0ACP) -> 3-Oxohexadecanoyl-[acyl-carrier protein] + acyl carrier protein + Carbon dioxide in the cytosol. 3-oxoacyl-[acyl-carrier-protein] synthase (n-C16:0) (EC 2.3.1.41), encoded by (SEEN447_RS36825 and SEEN447_RS36845) or SEEN447_RS26720. MetaNetX MNXR81383.
- 3-Oxohexadecanoyl-[acyl-carrier protein] + proton + Nicotinamide adenine dinucleotide phosphate - reduced <-> R-3-hydroxypalmitoyl-[acyl-carrier protein] + Nicotinamide adenine dinucleotide phosphate in the cytosol. 3-oxoacyl-[acyl-carrier-protein] reductase (n-C16:0) (EC 1.1.1.100), encoded by SEEN447_RS36835. MetaNetX MNXR68186.
- R-3-hydroxypalmitoyl-[acyl-carrier protein] -> Water + trans-Hexadec-2-enoyl-[acyl-carrier protein] in the cytosol. 3-hydroxyacyl-[acyl-carrier-protein] dehydratase (n-C16:0) (EC 4.2.1.59), no gene assigned. MetaNetX MNXR68172.
- proton + Nicotinamide adenine dinucleotide - reduced + trans-Hexadec-2-enoyl-[acyl-carrier protein] -> Nicotinamide adenine dinucleotide + Palmitoyl-ACP (n-C16:0ACP) in the cytosol. enoyl-[acyl-carrier-protein] reductase (NADH) (n-C16:0) (EC 1.3.1.9), encoded by SEEN447_RS29145. MetaNetX MNXR74372.
- proton + Malonyl-[acyl-carrier protein] + Palmitoyl-ACP (n-C16:0ACP) -> 3-Oxooctadecanoyl-[acyl-carrier protein] + acyl carrier protein + Carbon dioxide in the cytosol. 3-oxoacyl-[acyl-carrier-protein] synthase (n-C18:0) (EC 2.3.1.41), encoded by SEEN447_RS36825 and SEEN447_RS36845. MetaNetX MNXR79893.
- 3-Oxooctadecanoyl-[acyl-carrier protein] + proton + Nicotinamide adenine dinucleotide phosphate - reduced <-> (R)-3-Hydroxyoctadecanoyl-[acyl-carrier protein] + Nicotinamide adenine dinucleotide phosphate in the cytosol. 3-oxoacyl-[acyl-carrier-protein] reductase (n-C18:0) (EC 1.1.1.100), encoded by SEEN447_RS36835. MetaNetX MNXR27735.
- (R)-3-Hydroxyoctadecanoyl-[acyl-carrier protein] -> Water + trans-octadec-2-enoyl-[acyl-carrier protein] in the cytosol. 3-hydroxyacyl-[acyl-carrier-protein] dehydratase (n-C18:0) (EC 4.2.1.59), no gene assigned. MetaNetX MNXR27736.
- proton + Nicotinamide adenine dinucleotide - reduced + trans-octadec-2-enoyl-[acyl-carrier protein] -> Nicotinamide adenine dinucleotide + Octadecanoyl-ACP (n-C18:0ACP) in the cytosol. enoyl-[acyl-carrier-protein] reductase (NADH) (n-C18:0) (EC 1.3.1.9), encoded by SEEN447_RS29145. MetaNetX MNXR27738.
- docosanoylcoa + Water <-> Coenzyme A + Behenic acid + proton in the cytosol. Palmitoyl Coenzyme A Hydrolase, encoded by WP_000425488.1 or SEEN447_RS34210. MetaNetX MNXR103463.
- Water + tetracosanoyl-CoA (n-C24:0CoA) <-> Coenzyme A + proton + lignocerate in the cytosol. Palmitoyl Coenzyme A Hydrolase (EC 3.1.2.2), encoded by SEEN447_RS34210 or WP_000425488.1.
- Water + nervonyl coenzyme A <-> Coenzyme A + proton + nervonate in the cytosol. RE3237, encoded by SEEN447_RS34210 or WP_000425488.1. MetaNetX MNXR103843.
- 11-cis-eicosenoyl-CoA + Water <-> Eicosenoic acid + Coenzyme A + proton in the cytosol. RE3238, encoded by SEEN447_RS34210 or WP_000425488.1. MetaNetX MNXR103844.
- cis-13-docosenoyl-CoA + Water <-> Coenzyme A + docosenoic acid (C22:1) + proton in the cytosol. RE3239, encoded by SEEN447_RS34210 or WP_000425488.1. MetaNetX MNXR103845.

Genes: SEEN447_RS36835, SEEN447_RS36825, SEEN447_RS36845, SEEN447_RS26720, SEEN447_RS29145, SEEN447_RS26670, SEEN447_RS33605, WP_001532413.1, WP_000425488.1, SEEN447_RS34210